AGORA2 Clostridiaceae nov ERR2221361: Glyoxylate and dicarboxylate metabolism
Organism: Clostridiaceae nov ERR2221361
4 reactions and 4 genes.

reaction | equation | compartment | EC | gene rule | PMID
Glyoxylate Oxidase | glyoxylate + H2O + NAD+ → 2 H+ + NADH + oxalate(2-) | cytosol | - | ERR2221361.contigs.RAST.CDS.2834 | -
L(+)-tartrate dehydratase | L-tartrate → H2O + Oxaloacetate | cytosol | 4.2.1.32 | ERR2221361.contigs.RAST.CDS.1113 or ERR2221361.contigs.RAST.CDS.1112 | -
tartronate semialdehyde reductase irreversible | 2-Hydroxy-3-oxopropanoate + H+ + NADH → D-glycerate + NAD+ | cytosol | - | ERR2221361.contigs.RAST.CDS.248 | -
tartronate semialdehyde reductase, NADP | 2-Hydroxy-3-oxopropanoate + H+ + NADPH ⇌ D-glycerate + NADP+ | cytosol | 1.1.1.60 | ERR2221361.contigs.RAST.CDS.248 | -